One subsystem of AGORA2 Escherichia coli DH1, a genome-scale metabolic model of Escherichia coli DH1, version 2.01: 8 reactions and 13 genes.

1. Aminobutyraldehyde Dehydrogenase, EC 1.2.1.-, 1.2.1.19, 1.2.1.3
   4-Aminobutanal + H2O + NAD+ -> 4-Aminobutanoate + 2 H+ + NADH  (cytosol)
   Genes: WP_000183980.1 or ECDH1ME8569_RS07425 or (ECDH1ME8569_RS17600 or WP_000799956.1) or ECDH1ME8569_RS07265

2. 4-Aminobutyraldehyde:nad[c]+ oxidoreductase, EC 1.2.1.3
   4-Aminobutanal + H2O + NADP+ <-> 4-Aminobutanoate + 2 H+ + NADPH  (cytosol)
   Genes: WP_000183980.1

3. Aspartate 1-Decarboxylase, EC 4.1.1.11, 4.1.1.15
   L-aspartate + H+ -> beta-alanine + CO2  (cytosol)
   Genes: 536056.3.3668.peg

4. beta-Alanyl-N(pai)-methyl-L-histidine hydrolase
   Anserine + H2O <-> 3-Methylhistidine + beta-alanine  (cytosol)
   Genes: WP_000444561.1

5. N-(D-1-carboxyethyl)-beta-alanine:NAD+ oxidoreductase(beta-alanine-forming)
   beta-Alanopine + H2O + NAD+ <-> beta-alanine + H+ + NADH + Pyruvate  (cytosol)
   Genes: WP_000624375.1 or ECDH1ME8569_RS00250

6. N-Acetyl-beta-alanine amidohydrolase
   H2O + N-Acetyl-beta-alanine <-> Acetate + beta-alanine  (cytosol)
   Genes: ECDH1ME8569_RS03400 or WP_000271153.1

7. beta-Alanyl-CoA cmmonia-lyase
   beta-Alanyl-CoA <-> H+ + Ammonium + acryloyl-CoA(4-)  (cytosol)
   Genes: ECDH1ME8569_RS20390 or WP_001230087.1

8. Beta-Aminopropion Aldehyde:NAD+ Oxidoreductase
   beta-Aminopropion aldehyde + H2O + NAD+ -> beta-alanine + 2 H+ + NADH  (cytosol)
   Genes: WP_000183980.1 or ECDH1ME8569_RS07265

Genes: WP_000183980.1, ECDH1ME8569_RS07425, ECDH1ME8569_RS17600, WP_000799956.1, ECDH1ME8569_RS07265, 536056.3.3668.peg, ECDH1ME8569_RS20390, WP_001230087.1, WP_000444561.1, WP_000624375.1, ECDH1ME8569_RS00250, ECDH1ME8569_RS03400, WP_000271153.1

Subsystem: Beta-alanine metabolism